Transport, Inner Membrane in an organism or community that the file does not name (part 1 of 2)
Subsystem of P3_C4 (Mvgnu/glyclact), a genome-scale metabolic model of an organism or community that the file does not name. It holds 235 reactions and 133 genes.
The model file names no subsystems; reactions are grouped by the subsystem or pathway that their identifiers have in BiGG, VMH, KEGG or MetaCyc, so a group may be only a fragment of its pathway.

1. 1,2 diacylglycerol transport via flipping (periplasm to cytoplasm, n-C14:0) (12DGR140tipp)
   1,2-Diacyl-sn-glycerol (ditetradecanoyl, n-C14:0) [periplasm] -> 1,2-Diacyl-sn-glycerol (ditetradecanoyl, n-C14:0) [cytosol]

2. 1,2 diacylglycerol transport via flipping (periplasm to cytoplasm, n-C16:0) (12DGR160tipp)
   1,2-Diacyl-sn-glycerol (dihexadecanoyl, n-C16:0) [periplasm] -> 1,2-Diacyl-sn-glycerol (dihexadecanoyl, n-C16:0) [cytosol]

3. 1,2 diacylglycerol transport via flipping (periplasm to cytoplasm, n-C18:0) (12DGR180tipp)
   1,2-Diacyl-sn-glycerol (dioctadecanoyl, n-C18:0) [periplasm] -> 1,2-Diacyl-sn-glycerol (dioctadecanoyl, n-C18:0) [cytosol]

4. 1,2 diacylglycerol transport via flipping (periplasm to cytoplasm, n-C18:1) (12DGR181tipp)
   1,2-Diacyl-sn-glycerol (dioctadec-11-enoyl, n-C18:1) [periplasm] -> 1,2-Diacyl-sn-glycerol (dioctadec-11-enoyl, n-C18:1) [cytosol]

5. 1,3-propanediol transporter (facilitated diffusion, periplasm) (13PPDtpp)
   1,3-Propanediol [periplasm] <-> 1,3-Propanediol [cytosol]

6. 1,4-alpha-D-glucan transport via ABC system (periplasm) (14GLUCANabcpp)
   1,4-alpha-D-glucan [periplasm] + ATP [cytosol] + H2O [cytosol] -> 1,4-alpha-D-glucan [cytosol] + ADP [cytosol] + H+ [cytosol] + Phosphate [cytosol]
   Genes: ACBEEBDG_04651 and ACBEEBDG_05094

7. 2 5 diketo D gluconate transport via proton symport  reversible  periplasm (25DKGLCNt2rpp)
   2,5-diketo-D-gluconate [periplasm] + H+ [periplasm] -> 2,5-diketo-D-gluconate [cytosol] + H+ [cytosol]

8. 2-Acyl-sn-glycero-3-phosphatidate (n-C14:1) transporter via facilitated diffusion (periplasm) (2AGPA141tipp)
   2-tetradec-7-enoyl-sn-glycerol 3-phosphate [periplasm] -> 2-tetradec-7-enoyl-sn-glycerol 3-phosphate [cytosol]
   Genes: ACBEEBDG_02828

9. 2-Acyl-sn-glycero-3-phosphatidate (n-C16:1) transporter via facilitated diffusion (periplasm) (2AGPA161tipp)
   2-hexadec-9-enoyl-sn-glycerol 3-phosphate [periplasm] -> 2-hexadec-9-enoyl-sn-glycerol 3-phosphate [cytosol]
   Genes: ACBEEBDG_02828

10. 2-Acyl-sn-glycero-3-phosphoethanolamine (n-C12:0) transporter via facilitated diffusion (periplasm) (2AGPE120tipp)
   2-Acyl-sn-glycero-3-phosphoethanolamine (n-C12:0) [periplasm] -> 2-Acyl-sn-glycero-3-phosphoethanolamine (n-C12:0) [cytosol]
   Genes: ACBEEBDG_02828

11. 2-Acyl-sn-glycero-3-phosphoethanolamine (n-C14:0) transporter via facilitated diffusion (periplasm) (2AGPE140tipp)
   2-Acyl-sn-glycero-3-phosphoethanolamine (n-C14:0) [periplasm] -> 2-Acyl-sn-glycero-3-phosphoethanolamine (n-C14:0) [cytosol]
   Genes: ACBEEBDG_02828

12. 2-Acyl-sn-glycero-3-phosphoethanolamine (n-C14:1) transporter via facilitated diffusion (periplasm) (2AGPE141tipp)
   2-Acyl-sn-glycero-3-phosphoethanolamine (n-C14:1) [periplasm] -> 2-Acyl-sn-glycero-3-phosphoethanolamine (n-C14:1) [cytosol]
   Genes: ACBEEBDG_02828

13. 2-Acyl-sn-glycero-3-phosphoethanolamine (n-C16:0) transporter via facilitated diffusion (periplasm) (2AGPE160tipp)
   2-Acyl-sn-glycero-3-phosphoethanolamine (n-C16:0) [periplasm] -> 2-Acyl-sn-glycero-3-phosphoethanolamine (n-C16:0) [cytosol]
   Genes: ACBEEBDG_02828

14. 2-Acyl-sn-glycero-3-phosphoethanolamine (n-C16:1) transporter via facilitated diffusion (periplasm) (2AGPE161tipp)
   2-Acyl-sn-glycero-3-phosphoethanolamine (n-C16:1) [periplasm] -> 2-Acyl-sn-glycero-3-phosphoethanolamine (n-C16:1) [cytosol]
   Genes: ACBEEBDG_02828

15. 2-Acyl-sn-glycero-3-phosphoethanolamine (n-C18:0) transporter via facilitated diffusion (periplasm) (2AGPE180tipp)
   2-Acyl-sn-glycero-3-phosphoethanolamine (n-C18:0) [periplasm] -> 2-Acyl-sn-glycero-3-phosphoethanolamine (n-C18:0) [cytosol]
   Genes: ACBEEBDG_02828

16. 2-Acyl-sn-glycero-3-phosphoethanolamine (n-C18:1) transporter via facilitated diffusion (periplasm) (2AGPE181tipp)
   2-Acyl-sn-glycero-3-phosphoethanolamine (n-C18:1) [periplasm] -> 2-Acyl-sn-glycero-3-phosphoethanolamine (n-C18:1) [cytosol]
   Genes: ACBEEBDG_02828

17. 2-Acyl-sn-glycero-3-phosphoglycerol (n-C12:0) transporter via facilitated diffusion (periplasm) (2AGPG120tipp)
   2-Acyl-sn-glycero-3-phosphoglycerol (n-C12:0) [periplasm] -> 2-Acyl-sn-glycero-3-phosphoglycerol (n-C12:0) [cytosol]
   Genes: ACBEEBDG_02828

18. 2-Acyl-sn-glycero-3-phosphoglycerol (n-C14:0) transporter via facilitated diffusion (periplasm) (2AGPG140tipp)
   2-Acyl-sn-glycero-3-phosphoglycerol (n-C14:0) [periplasm] -> 2-Acyl-sn-glycero-3-phosphoglycerol (n-C14:0) [cytosol]
   Genes: ACBEEBDG_02828

19. 2-Acyl-sn-glycero-3-phosphoglycerol (n-C14:1) transporter via facilitated diffusion (periplasm) (2AGPG141tipp)
   2-Acyl-sn-glycero-3-phosphoglycerol (n-C14:1) [periplasm] -> 2-Acyl-sn-glycero-3-phosphoglycerol (n-C14:1) [cytosol]
   Genes: ACBEEBDG_02828

20. 2-Acyl-sn-glycero-3-phosphoglycerol (n-C16:0) transporter via facilitated diffusion (periplasm) (2AGPG160tipp)
   2-Acyl-sn-glycero-3-phosphoglycerol (n-C16:0) [periplasm] -> 2-Acyl-sn-glycero-3-phosphoglycerol (n-C16:0) [cytosol]
   Genes: ACBEEBDG_02828

21. 2-Acyl-sn-glycero-3-phosphoglycerol (n-C16:1) transporter via facilitated diffusion (periplasm) (2AGPG161tipp)
   2-Acyl-sn-glycero-3-phosphoglycerol (n-C16:1) [periplasm] -> 2-Acyl-sn-glycero-3-phosphoglycerol (n-C16:1) [cytosol]
   Genes: ACBEEBDG_02828

22. 2-Acyl-sn-glycero-3-phosphoglycerol (n-C18:0) transporter via facilitated diffusion (periplasm) (2AGPG180tipp)
   2-Acyl-sn-glycero-3-phosphoglycerol (n-C18:0) [periplasm] -> 2-Acyl-sn-glycero-3-phosphoglycerol (n-C18:0) [cytosol]
   Genes: ACBEEBDG_02828

23. 2-Acyl-sn-glycero-3-phosphoglycerol (n-C18:1) transporter via facilitated diffusion (periplasm) (2AGPG181tipp)
   2-Acyl-sn-glycero-3-phosphoglycerol (n-C18:1) [periplasm] -> 2-Acyl-sn-glycero-3-phosphoglycerol (n-C18:1) [cytosol]
   Genes: ACBEEBDG_02828

24. 2 ketogluconate transporter (2DHGLCNkt_tpp)
   2-Dehydro-D-gluconate [periplasm] + H+ [periplasm] -> 2-Dehydro-D-gluconate [cytosol] + H+ [cytosol]

25. 2-oxobutanoate transport out via proton symport (periplasm) (2OBUTt2ipp)
   2-Oxobutanoate [periplasm] + H+ [periplasm] -> 2-Oxobutanoate [cytosol] + H+ [cytosol]

26. D Glycerate 2 phosphate phosphate antiporter periplasm (2PGt6pp)
   D-Glycerate 2-phosphate [periplasm] + Phosphate [cytosol] -> D-Glycerate 2-phosphate [cytosol] + Phosphate [periplasm]
   Genes: ACBEEBDG_02519

27. 3 Phospho D glycerate phosphate antiporter periplasm (3PGt6pp)
   3-Phospho-D-glycerate [periplasm] + Phosphate [cytosol] -> 3-Phospho-D-glycerate [cytosol] + Phosphate [periplasm]
   Genes: ACBEEBDG_02519

28. 4 hydroxyphenylacetate transport in via proton symport periplasm (4HOXPACt2pp_1)
   4 Hydroxyphenylacetic acid C8H8O3 [periplasm] + H+ [periplasm] -> 4 Hydroxyphenylacetic acid C8H8O3 [cytosol] + H+ [cytosol]

29. Acetoacetate transport via proton symport  (periplasm) (ACACt2pp)
   Acetoacetate [periplasm] + H+ [periplasm] -> Acetoacetate [cytosol] + H+ [cytosol]
   Genes: ACBEEBDG_01892

30. N-acetylneuraminate proton symport (periplasm) (ACNAMt2pp)
   N-Acetylneuraminate [periplasm] + H+ [periplasm] -> N-Acetylneuraminate [cytosol] + H+ [cytosol]
   Genes: ACBEEBDG_03973

31. Citrate transport via sodium symport  periplasm (ACONCt4pp)
   Cis-Aconitate [periplasm] + Sodium [periplasm] -> Cis-Aconitate [cytosol] + Sodium [cytosol]
   Genes: ACBEEBDG_05781

32. O-Acetyl-L-serine export via facilitated transport (ACSERtpp)
   O-Acetyl-L-serine [cytosol] -> O-Acetyl-L-serine [periplasm]
   Genes: ACBEEBDG_00405 or ACBEEBDG_01643 or ACBEEBDG_03508 or ACBEEBDG_07675

33. Acetate reversible transport via proton symport (periplasm) (ACt2rpp)
   Acetate [periplasm] + H+ [periplasm] -> Acetate [cytosol] + H+ [cytosol]
   Genes: ACBEEBDG_05341

34. Adenine transport via proton symport (reversible) (periplasm) (ADEt2rpp)
   Adenine [periplasm] + H+ [periplasm] -> Adenine [cytosol] + H+ [cytosol]
   Genes: ACBEEBDG_01263

35. Adenosine transport in via proton symport (periplasm) (ADNt2pp)
   Adenosine [periplasm] + H+ [periplasm] -> Adenosine [cytosol] + H+ [cytosol]
   Genes: ACBEEBDG_02700

36. AEP transport via ABC system periplasm (AEPabcpp)
   2-Aminoethylphosphonate [periplasm] + ATP [cytosol] + H2O [cytosol] -> 2-Aminoethylphosphonate [cytosol] + ADP [cytosol] + H+ [cytosol] + Phosphate [cytosol]
   Genes: ACBEEBDG_00560 and ACBEEBDG_05205 and ACBEEBDG_05207

37. 2-oxoglutarate reversible transport via symport (periplasm) (AKGt2rpp)
   2-Oxoglutarate [periplasm] + H+ [periplasm] -> 2-Oxoglutarate [cytosol] + H+ [cytosol]
   Genes: ACBEEBDG_05784

38. D-alanyl-D-alanine (DalaDala) transport via ABC system (periplasm) (ALAALAabcpp)
   D-Alanyl-D-alanine [periplasm] + ATP [cytosol] + H2O [cytosol] -> ADP [cytosol] + D-Alanyl-D-alanine [cytosol] + H+ [cytosol] + Phosphate [cytosol]
   Genes: ACBEEBDG_00098 or ACBEEBDG_03836 or (ACBEEBDG_00098 and ACBEEBDG_06244) or (ACBEEBDG_05950 and ACBEEBDG_06244) or (ACBEEBDG_06244 and ACBEEBDG_06245) or (ACBEEBDG_00098 and ACBEEBDG_04951 and ACBEEBDG_06244) or (ACBEEBDG_00098 and ACBEEBDG_06244 and ACBEEBDG_06245)

39. L-alanine transport via ABC system (periplasm) (ALAabcpp)
   L-Alanine [periplasm] + ATP [cytosol] + H2O [cytosol] -> ADP [cytosol] + L-Alanine [cytosol] + H+ [cytosol] + Phosphate [cytosol]
   Genes: ACBEEBDG_00393 or (ACBEEBDG_00391 and ACBEEBDG_00393)

40. L-alanine transport in via proton symport (periplasm) (ALAt2pp)
   L-Alanine [periplasm] + H+ [periplasm] -> L-Alanine [cytosol] + H+ [cytosol]
   Genes: ACBEEBDG_02032

41. D-allose transport via ABC system (periplasm) (ALLabcpp)
   D-Allose [periplasm] + ATP [cytosol] + H2O [cytosol] -> ADP [cytosol] + D-Allose [cytosol] + H+ [cytosol] + Phosphate [cytosol]
   Genes: ACBEEBDG_05864

42. L-arginine transport via ABC system (periplasm) (ARGabcpp), EC 3.6.3.21
   L-Arginine [periplasm] + ATP [cytosol] + H2O [cytosol] -> ADP [cytosol] + L-Arginine [cytosol] + H+ [cytosol] + Phosphate [cytosol]
   Genes: ACBEEBDG_04202

43. Arginine/ornithine antiporter (periplasm) (ARGORNt7pp)
   L-Arginine [periplasm] + Ornithine [cytosol] <-> L-Arginine [cytosol] + Ornithine [periplasm]
   Genes: ACBEEBDG_00085

44. Ornithine transport via ABC system (periplasm) (ORNabcpp), EC 3.6.3.21
   ATP [cytosol] + H2O [cytosol] + Ornithine [periplasm] -> ADP [cytosol] + H+ [cytosol] + Ornithine [cytosol] + Phosphate [cytosol]
   Genes: ACBEEBDG_04203

45. Arsenite transporter via sodium antiport (periplasm) (ASO3t4pp)
   Arsenite [cytosol] + Sodium [periplasm] -> Arsenite [periplasm] + Sodium [cytosol]
   Genes: ACBEEBDG_00411

46. L-asparate transport via proton symport (3 H) (periplasm) (ASPt2_3pp)
   L-Aspartate [periplasm] + 3 H+ [periplasm] -> L-Aspartate [cytosol] + 3 H+ [cytosol]
   Genes: ACBEEBDG_04222

47. L-aspartate transport in via proton symport (periplasm) (ASPt2pp)
   L-Aspartate [periplasm] + H+ [periplasm] -> L-Aspartate [cytosol] + H+ [cytosol]
   Genes: ACBEEBDG_00822

48. Beta-alanine transport in via proton symport (periplasm) (BALAt2pp)
   Beta-Alanine [periplasm] + H+ [periplasm] -> Beta-Alanine [cytosol] + H+ [cytosol]
   Genes: ACBEEBDG_02032

49. Transport of (r)-3-hydroxybutanoate [extraorganism-cytosol](passive) (BHBtpp)
   (R)-3-Hydroxybutanoate [periplasm] + H+ [periplasm] -> (R)-3-Hydroxybutanoate [cytosol] + H+ [cytosol]
   Genes: ACBEEBDG_00145

50. R 3 Hydroxy acid transport diffusion C40   periplasm (RHA40tpp)
   (R)-3-Hydroxybutanoate [periplasm] <-> (R)-3-Hydroxybutanoate [cytosol]

51. Butanol transport via proton symport (periplasm) (BTOHt2rpp)
   Butanol [periplasm] + H+ [periplasm] -> Butanol [cytosol] + H+ [cytosol]

52. Butanesulfonate transport via ABC system (periplasm) (BUTSO3abcpp)
   ATP [cytosol] + Butanesulfonate [periplasm] + H2O [cytosol] -> ADP [cytosol] + Butanesulfonate [cytosol] + H+ [cytosol] + Phosphate [cytosol]
   Genes: ACBEEBDG_02100 or ACBEEBDG_02605 or ACBEEBDG_06574

53. Butyrate transport via proton symport, reversible (periplasm) (BUTt2rpp)
   Butyrate (n-C4:0) [periplasm] + H+ [periplasm] -> Butyrate (n-C4:0) [cytosol] + H+ [cytosol]
   Genes: ACBEEBDG_01892

54. Benzyl alcohol transport in via proton symport (periplasm) (BZALCt2pp)
   Benzyl alcohol [periplasm] + H+ [periplasm] -> Benzyl alcohol [cytosol] + H+ [cytosol]

55. Benzaldehyde transport in via proton symport (periplasm) (BZALt2pp)
   Benzaldehyde [periplasm] + H+ [periplasm] -> Benzaldehyde [cytosol] + H+ [cytosol]

56. Benzoate transport in via proton symport (periplasm) (BZt1pp)
   Benzoate [periplasm] + H+ [periplasm] -> Benzoate [cytosol] + H+ [cytosol]
   Genes: ACBEEBDG_04199

57. Cadmium (Cd+2) transport out via proton antiport (periplasm) (CD2t4pp)
   Cadmium [cytosol] + H+ [periplasm] + Potassium [periplasm] -> Cadmium [periplasm] + H+ [cytosol] + Potassium [cytosol]
   Genes: ACBEEBDG_03041 or ACBEEBDG_04503 or (ACBEEBDG_03041 and ACBEEBDG_03193) or (ACBEEBDG_03193 and ACBEEBDG_04503)

58. L-Cysteinylglycine (Cys-Gly) transport via ABC system (periplasm) (CGLYabcpp)
   ATP [cytosol] + Cys Gly [periplasm] + H2O [cytosol] -> ADP [cytosol] + Cys Gly [cytosol] + H+ [cytosol] + Phosphate [cytosol]
   Genes: ACBEEBDG_03836 or (ACBEEBDG_00098 and ACBEEBDG_06244) or (ACBEEBDG_05950 and ACBEEBDG_06244) or (ACBEEBDG_06244 and ACBEEBDG_06245) or (ACBEEBDG_00098 and ACBEEBDG_04951 and ACBEEBDG_06244) or (ACBEEBDG_00098 and ACBEEBDG_06244 and ACBEEBDG_06245)

59. Chloramphenicol transport via diffusion  periplasm to cytosol (CMt2ppi)
   Chloramphenicol [periplasm] -> Chloramphenicol [cytosol]

60. CO2 transporter via diffusion (periplasm) (CO2tpp)
   CO2 [periplasm] <-> CO2 [cytosol]
   Genes: none (spontaneous)

61. Cobalt transport out via proton antiporter (periplasm) (COBALTt4pp)
   Co2+ [cytosol] + H+ [periplasm] + Potassium [periplasm] -> Co2+ [periplasm] + H+ [cytosol] + Potassium [cytosol]
   Genes: ACBEEBDG_03041 or ACBEEBDG_04503 or (ACBEEBDG_03041 and ACBEEBDG_03193) or (ACBEEBDG_03193 and ACBEEBDG_04503)

62. Copper transport via ABC system (periplasm) (CUabcpp), EC 3.6.3.4
   ATP [cytosol] + Copper [periplasm] + H2O [cytosol] -> ADP [cytosol] + Copper [cytosol] + H+ [cytosol] + Phosphate [cytosol]
   Genes: ACBEEBDG_00298 and ACBEEBDG_05537

63. Cyanate transport via proton symport  periplasm (CYANt2pp)
   Hydrogen cyanide [periplasm] + H+ [periplasm] -> Hydrogen cyanide [cytosol] + H+ [cytosol]

64. Cytidine transport in via proton symport (periplasm) (CYTDt2pp)
   Cytidine [periplasm] + H+ [periplasm] -> Cytidine [cytosol] + H+ [cytosol]
   Genes: ACBEEBDG_02700

65. Co transport via diffusion (periplasm to cytosol) (Cotpp)
   Carbon monoxide [periplasm] <-> Carbon monoxide [cytosol]
   Genes: none (spontaneous)

66. Deoxyadenosine transport in via proton symport (periplasm) (DADNt2pp)
   Deoxyadenosine [periplasm] + H+ [periplasm] -> Deoxyadenosine [cytosol] + H+ [cytosol]
   Genes: ACBEEBDG_02700

67. D-alanine transport in via proton symport (periplasm) (DALAt2pp)
   D-Alanine [periplasm] + H+ [periplasm] -> D-Alanine [cytosol] + H+ [cytosol]
   Genes: ACBEEBDG_02032

68. M-diaminopimelic acid ABC transport (periplasm) (DAPabcpp)
   Meso-2,6-Diaminoheptanedioate [periplasm] + ATP [cytosol] + H2O [cytosol] -> Meso-2,6-Diaminoheptanedioate [cytosol] + ADP [cytosol] + H+ [cytosol] + Phosphate [cytosol]
   Genes: ACBEEBDG_04203

69. Deoxycytidine transport in via proton symport (periplasm) (DCYTt2pp)
   Deoxycytidine [periplasm] + H+ [periplasm] -> Deoxycytidine [cytosol] + H+ [cytosol]
   Genes: ACBEEBDG_02700

70. Deoxyinosine transport in via proton symport (periplasm) (DINSt2pp)
   Deoxyinosine [periplasm] + H+ [periplasm] -> Deoxyinosine [cytosol] + H+ [cytosol]

71. D-serine transport in via proton symport (periplasm) (DSERt2pp)
   H+ [periplasm] + D-Serine [periplasm] -> H+ [cytosol] + D-Serine [cytosol]
   Genes: ACBEEBDG_02032

72. Deoxyuridine transport in via proton symport (periplasm) (DURIt2pp)
   Deoxyuridine [periplasm] + H+ [periplasm] -> Deoxyuridine [cytosol] + H+ [cytosol]
   Genes: ACBEEBDG_02700

73. D-lactate transport via proton symport (periplasm) (D_LACt2pp)
   H+ [periplasm] + D-Lactate [periplasm] -> H+ [cytosol] + D-Lactate [cytosol]
   Genes: ACBEEBDG_02552 or ACBEEBDG_04606

74. Ethanesulfonate transport via ABC system (periplasm) (ETHSO3abcpp)
   ATP [cytosol] + Ethanesulfonate [periplasm] + H2O [cytosol] -> ADP [cytosol] + Ethanesulfonate [cytosol] + H+ [cytosol] + Phosphate [cytosol]
   Genes: ACBEEBDG_02100 or ACBEEBDG_02605 or ACBEEBDG_06574

75. Ethanol reversible transport via diffusion (periplasm) (ETOHtrpp)
   Ethanol [periplasm] <-> Ethanol [cytosol]
   Genes: none (spontaneous)

76. Fatty-acid--CoA ligase (isobutanoate transport via vectoral Co-A coupling) (FACOAL40It2pp)
   ATP [cytosol] + CoA [cytosol] + H+ [periplasm] + Isobutyrate [periplasm] -> AMP [cytosol] + H+ [cytosol] + Isobutyryl-CoA [cytosol] + Diphosphate [cytosol]

77. Fatty-acid--CoA ligase (isovalerate transport via vectoral Co-A coupling) (FACOAL50It2pp)
   3-Methylbutanoic acid [periplasm] + ATP [cytosol] + CoA [cytosol] + H+ [periplasm] -> AMP [cytosol] + H+ [cytosol] + Isovaleryl-CoA [cytosol] + Diphosphate [cytosol]

78. Fatty-acid--CoA ligase (pentanoate / valerate transport via vectoral Co-A coupling) (FACOAL50t2pp)
   ATP [cytosol] + CoA [cytosol] + H+ [periplasm] + Pentanoate [periplasm] -> AMP [cytosol] + H+ [cytosol] + Diphosphate [cytosol] + Pentanoyl-CoA [cytosol]

79. FAD transporter, periplasm (FADt)
   FAD [cytosol] -> FAD [periplasm]
   Genes: ACBEEBDG_07228

80. Formaldehyde transport via diffusion (periplasm) (FALDtpp)
   Formaldehyde [periplasm] <-> Formaldehyde [cytosol]
   Genes: none (spontaneous)

81. Ferribactin  ABC system  cytoplasm to periplasm (FBACabcpp)
   ATP [cytosol] + Ferribactin Pputida KT2440 specific [cytosol] + H2O [cytosol] -> ADP [cytosol] + Ferribactin Pputida KT2440 specific [periplasm] + H+ [cytosol] + Phosphate [cytosol]
   Genes: ACBEEBDG_05534

82. Iron (III) transport via ABC system (GTP) (periplasm) (FE3Gabcpp)
   Iron (Fe3+) [periplasm] + GTP [cytosol] + H2O [cytosol] -> Iron (Fe3+) [cytosol] + GDP [cytosol] + H+ [cytosol] + Phosphate [cytosol]
   Genes: ACBEEBDG_00748

83. Enterochelin transport2 via ABC system periplasm (FEENTER2tpp)
   ATP [cytosol] + Enterochelin [cytosol] + H2O [cytosol] -> ADP [cytosol] + Enterochelin [periplasm] + H+ [cytosol] + Phosphate [cytosol]
   Genes: ACBEEBDG_02230

84. Enterochelin transport (secretion) (FEENTERtpp)
   Enterochelin [cytosol] + H+ [periplasm] -> Enterochelin [periplasm] + H+ [cytosol]
   Genes: ACBEEBDG_00624 or ACBEEBDG_04238 or ACBEEBDG_06530

85. FMN transporter, periplasm (FMNt)
   FMN C17H19N4O9P [cytosol] -> FMN C17H19N4O9P [periplasm]
   Genes: ACBEEBDG_07228

86. Fumarate transport via proton symport (3 H) (periplasm) (FUMt2_3pp)
   Fumarate [periplasm] + 3 H+ [periplasm] -> Fumarate [cytosol] + 3 H+ [cytosol]
   Genes: ACBEEBDG_04222

87. Succinate:fumarate antiporter (periplasm) (SUCFUMtpp)
   Fumarate [periplasm] + Succinate [cytosol] <-> Fumarate [cytosol] + Succinate [periplasm]
   Genes: ACBEEBDG_04222

88. Succinate transport via proton symport (2 H) (periplasm) (SUCCt2_2pp)
   2 H+ [periplasm] + Succinate [periplasm] -> 2 H+ [cytosol] + Succinate [cytosol]
   Genes: ACBEEBDG_05341

89. Succinate transport out via proton antiport (periplasm) (SUCCt3pp)
   H+ [periplasm] + Succinate [cytosol] -> H+ [cytosol] + Succinate [periplasm]

90. Succintate transport via proton symport (3 H) (periplasm) (SUCCt2_3pp)
   3 H+ [periplasm] + Succinate [periplasm] -> 3 H+ [cytosol] + Succinate [cytosol]
   Genes: ACBEEBDG_04222

91. Succinate:malate antiporter (periplasm) (SUCMALtpp)
   L-Malate [periplasm] + Succinate [cytosol] <-> L-Malate [cytosol] + Succinate [periplasm]

92. Sn-glycerol-3-phosphocholine transport via ABC system (periplasm) (G3PCabcpp)
   ATP [cytosol] + Sn-Glycero-3-phosphocholine [periplasm] + H2O [cytosol] -> ADP [cytosol] + Sn-Glycero-3-phosphocholine [cytosol] + H+ [cytosol] + Phosphate [cytosol]
   Genes: (ACBEEBDG_04651 and ACBEEBDG_06649) or (ACBEEBDG_04651 and ACBEEBDG_06706) or (ACBEEBDG_04651 and ACBEEBDG_06706 and ACBEEBDG_07085)

93. Sn-glycerol-3-phosphoethanolamine transport via ABC system (periplasm) (G3PEabcpp)
   ATP [cytosol] + Sn-Glycero-3-phosphoethanolamine [periplasm] + H2O [cytosol] -> ADP [cytosol] + Sn-Glycero-3-phosphoethanolamine [cytosol] + H+ [cytosol] + Phosphate [cytosol]
   Genes: (ACBEEBDG_04651 and ACBEEBDG_06649) or (ACBEEBDG_04651 and ACBEEBDG_06706) or (ACBEEBDG_04651 and ACBEEBDG_06706 and ACBEEBDG_07085)

94. Sn-glycerol-3-phosphoglycerol transport via ABC system (periplasm) (G3PGabcpp)
   ATP [cytosol] + Glycerophosphoglycerol [periplasm] + H2O [cytosol] -> ADP [cytosol] + Glycerophosphoglycerol [cytosol] + H+ [cytosol] + Phosphate [cytosol]
   Genes: (ACBEEBDG_04651 and ACBEEBDG_06649) or (ACBEEBDG_04651 and ACBEEBDG_06706) or (ACBEEBDG_04651 and ACBEEBDG_06706 and ACBEEBDG_07085)

95. Sn-glycerol-3-phosphoethanolamine transport via ABC system (periplasm) (G3PIabcpp)
   ATP [cytosol] + Sn-Glycero-3-phospho-1-inositol [periplasm] + H2O [cytosol] -> ADP [cytosol] + Sn-Glycero-3-phospho-1-inositol [cytosol] + H+ [cytosol] + Phosphate [cytosol]
   Genes: (ACBEEBDG_04651 and ACBEEBDG_06649) or (ACBEEBDG_04651 and ACBEEBDG_06706) or (ACBEEBDG_04651 and ACBEEBDG_06706 and ACBEEBDG_07085)

96. Sn-glycerol-3-phosphoserine transport via ABC system (periplasm) (G3PSabcpp)
   ATP [cytosol] + Glycerophosphoserine [periplasm] + H2O [cytosol] -> ADP [cytosol] + Glycerophosphoserine [cytosol] + H+ [cytosol] + Phosphate [cytosol]
   Genes: (ACBEEBDG_04651 and ACBEEBDG_06649) or (ACBEEBDG_04651 and ACBEEBDG_06706) or (ACBEEBDG_04651 and ACBEEBDG_06706 and ACBEEBDG_07085)

97. D-galactarte transport via proton symport, reversible (periplasm) (GALCTt2rpp)
   D-Galactarate [periplasm] + H+ [periplasm] -> D-Galactarate [cytosol] + H+ [cytosol]
   Genes: ACBEEBDG_02065

98. D-galacturonate transport via proton symport, reversible (periplasm) (GALURt2rpp)
   D-Galacturonate [periplasm] + H+ [periplasm] -> D-Galacturonate [cytosol] + H+ [cytosol]

99. D-galactose transport via ABC system (periplasm) (GALabcpp), EC 3.6.3.17
   ATP [cytosol] + D-Galactose [periplasm] + H2O [cytosol] -> ADP [cytosol] + D-Galactose [cytosol] + H+ [cytosol] + Phosphate [cytosol]
   Genes: ACBEEBDG_00902 or ACBEEBDG_00903 or ACBEEBDG_05864 or (ACBEEBDG_00903 and ACBEEBDG_05864)

100. D-gluconate transport via proton symport, reversible (periplasm) (GLCNt2rpp)
   D-Gluconate [periplasm] + H+ [periplasm] -> D-Gluconate [cytosol] + H+ [cytosol]
   Genes: ACBEEBDG_00095

101. D-glucarate transport via proton symport, reversible (periplasm) (GLCRt2rpp)
   D-Glucarate [periplasm] + H+ [periplasm] -> D-Glucarate [cytosol] + H+ [cytosol]
   Genes: ACBEEBDG_02065

102. D-glucose transport via ABC system (periplasm) (GLCabcpp), EC 3.6.3.17
   ATP [cytosol] + D-Glucose [periplasm] + H2O [cytosol] -> ADP [cytosol] + D-Glucose [cytosol] + H+ [cytosol] + Phosphate [cytosol]
   Genes: ACBEEBDG_00903 or ACBEEBDG_05864 or (ACBEEBDG_00903 and ACBEEBDG_05864) or (ACBEEBDG_04651 and ACBEEBDG_05131 and ACBEEBDG_06555)

103. L-glutamine transport via ABC system (periplasm) (GLNabcpp), EC 3.6.3.21
   ATP [cytosol] + L-Glutamine [periplasm] + H2O [cytosol] -> ADP [cytosol] + L-Glutamine [cytosol] + H+ [cytosol] + Phosphate [cytosol]
   Genes: ACBEEBDG_04202 or (ACBEEBDG_04202 and ACBEEBDG_06536)

104. Glutarate reversible transport via symport  periplasm (GLUTARt2rpp)
   Glutarate [periplasm] + H+ [periplasm] -> Glutarate [cytosol] + H+ [cytosol]
   Genes: ACBEEBDG_05784

105. L-glutamate transport via proton symport, reversible (periplasm) (GLUt2rpp)
   L-Glutamate [periplasm] + H+ [periplasm] -> L-Glutamate [cytosol] + H+ [cytosol]
   Genes: ACBEEBDG_00822 or ACBEEBDG_05139

106. Sn-Glycerol 2-phosphate transport via ABC system (periplasm) (GLYC2Pabcpp)
   ATP [cytosol] + Glycerol 2-phosphate [periplasm] + H2O [cytosol] -> ADP [cytosol] + Glycerol 2-phosphate [cytosol] + H+ [cytosol] + Phosphate [cytosol]
   Genes: ACBEEBDG_04651 and ACBEEBDG_06706

107. Sn-Glycerol 3-phosphate transport via ABC system (periplasm) (GLYC3Pabcpp), EC 3.6.3.20
   ATP [cytosol] + Glycerol 3-phosphate [periplasm] + H2O [cytosol] -> ADP [cytosol] + Glycerol 3-phosphate [cytosol] + H+ [cytosol] + Phosphate [cytosol]
   Genes: (ACBEEBDG_04651 and ACBEEBDG_06649) or (ACBEEBDG_04651 and ACBEEBDG_06706) or (ACBEEBDG_04651 and ACBEEBDG_06706 and ACBEEBDG_07085)

108. Glycolate transport via proton symport, reversible (periplasm) (GLYCLTt2rpp)
   Glycolate [periplasm] + H+ [periplasm] -> Glycolate [cytosol] + H+ [cytosol]
   Genes: ACBEEBDG_02552 or ACBEEBDG_04606

109. Glycerol transport via channel (periplasm) (GLYCtpp)
   Glycerol [cytosol] <-> Glycerol [periplasm]
   Genes: none (spontaneous)

110. Guanine transport in via proton symport (periplasm) (GUAt2pp)
   Guanine [periplasm] + H+ [periplasm] -> Guanine [cytosol] + H+ [cytosol]
   Genes: ACBEEBDG_01263

111. Guanine transport via diffusion (periplasm) (GUAtpp)
   Guanine [periplasm] <-> Guanine [cytosol]

112. Bicarbonate transport (Na/HCO3 cotransport periplasme) (H2CO3_NAt_syn)
   Bicarbonate [periplasm] + Sodium [periplasm] -> Bicarbonate [cytosol] + Sodium [cytosol]
   Genes: ACBEEBDG_05826

113. H2O transport via diffusion (periplasm) (H2Otpp)
   H2O [periplasm] <-> H2O [cytosol]
   Genes: ACBEEBDG_03106 (can also be spontaneous)

114. Hexanoate transport via proton symport, reversible (periplasm) (HEXt2rpp)
   H+ [periplasm] + Hexanoate (n-C6:0) [periplasm] -> H+ [cytosol] + Hexanoate (n-C6:0) [cytosol]
   Genes: ACBEEBDG_01892

115. Hypoxanthine transport in via proton symport (periplasm) (HXANt2pp)
   H+ [periplasm] + Hypoxanthine [periplasm] -> H+ [cytosol] + Hypoxanthine [cytosol]
   Genes: ACBEEBDG_01263

116. Hypoxanthine transport (periplasm) (HYXNtpp)
   Hypoxanthine [periplasm] <-> Hypoxanthine [cytosol]

117. Citrate transport via sodium symport  periplasm (ICITt4pp)
   Isocitrate [periplasm] + Sodium [periplasm] -> Isocitrate [cytosol] + Sodium [cytosol]
   Genes: ACBEEBDG_05781

118. Inosine transport in via proton symport (periplasm) (INSt2pp)
   H+ [periplasm] + Inosine [periplasm] -> H+ [cytosol] + Inosine [cytosol]
   Genes: ACBEEBDG_02700

119. Isethionate transport via ABC system (periplasm) (ISETACabcpp)
   ATP [cytosol] + H2O [cytosol] + Isethionic acid [periplasm] -> ADP [cytosol] + H+ [cytosol] + Isethionic acid [cytosol] + Phosphate [cytosol]
   Genes: ACBEEBDG_02100 or ACBEEBDG_02605 or ACBEEBDG_06574

120. Lactose transport via proton aniport (periplasm) (LCTSt3ipp)
   H+ [periplasm] + Lactose [cytosol] -> H+ [cytosol] + Lactose [periplasm]
   Genes: ACBEEBDG_02692 or ACBEEBDG_02743 or ACBEEBDG_04997

121. L-cysteate transport via ABC system (periplasm) (LCYSTabcpp)
   L-Cysteate [periplasm] + ATP [cytosol] + H2O [cytosol] -> L-Cysteate [cytosol] + ADP [cytosol] + H+ [cytosol] + Phosphate [cytosol]
   Genes: ACBEEBDG_02100 or ACBEEBDG_06574

122. L-lactate reversible transport via proton symport (periplasm) (L_LACt2rpp)
   H+ [periplasm] + L-Lactate [periplasm] -> H+ [cytosol] + L-Lactate [cytosol]
   Genes: ACBEEBDG_02552 or ACBEEBDG_04606

123. Maltohexaose transport via ABC system (periplasm) (MALTHXabcpp)
   ATP [cytosol] + H2O [cytosol] + Maltohexaose [periplasm] -> ADP [cytosol] + H+ [cytosol] + Maltohexaose [cytosol] + Phosphate [cytosol]
   Genes: ACBEEBDG_04651 and ACBEEBDG_05094

124. Maltose transport via ABC system (periplasm) (MALTabcpp), EC 3.6.3.19
   ATP [cytosol] + H2O [cytosol] + Maltose [periplasm] -> ADP [cytosol] + H+ [cytosol] + Maltose [cytosol] + Phosphate [cytosol]
   Genes: ACBEEBDG_04651 and ACBEEBDG_05094

125. Malate transport via proton symport (3 H) (periplasm) (MALt2_3pp)
   3 H+ [periplasm] + L-Malate [periplasm] -> 3 H+ [cytosol] + L-Malate [cytosol]
   Genes: ACBEEBDG_04222

126. Melibiose transport in via antiport (periplasm) (MELIBt3ipp)
   H+ [periplasm] + Melibiose [cytosol] -> H+ [cytosol] + Melibiose [periplasm]
   Genes: ACBEEBDG_02692 or ACBEEBDG_02743

127. Methanol reversible transport via diffusion (periplasm) (MEOHtrpp)
   Methanol [periplasm] <-> Methanol [cytosol]
   Genes: none (spontaneous)

128. D-methionine transport via ABC system (periplasm) (METDabcpp)
   ATP [cytosol] + H2O [cytosol] + D-Methionine [periplasm] -> ADP [cytosol] + H+ [cytosol] + D-Methionine [cytosol] + Phosphate [cytosol]
   Genes: ACBEEBDG_04143 or (ACBEEBDG_02599 and ACBEEBDG_07481) or (ACBEEBDG_04143 and ACBEEBDG_06298) or (ACBEEBDG_02448 and ACBEEBDG_06298 and ACBEEBDG_06300)